One subsystem of Lactobacillus salivarius strain CCuG47826 (Tjmoutinho/Lactobacillus), a genome-scale metabolic model of Ligilactobacillus salivarius: 18 reactions and 21 genes.
The model file names no subsystems; reactions are grouped by the subsystem or pathway that their identifiers have in BiGG, VMH, KEGG or MetaCyc, so a group may be only a fragment of its pathway.

reaction | equation | compartment | EC | gene rule | PMID
ATP:L-aspartate 4-phosphotransferase | ATP + L-Aspartate ⇌ ADP + 4-Phospho-L-aspartate | cytosol | 2.7.2.4 | 1624__SBML_DOT<SBML_DOT__peg_._299 | -
L-Aspartate-4-semialdehyde:NADP+ oxidoreductase (phosphorylating) | NADPH + H+ + 4-Phospho-L-aspartate → NADP + Phosphate + L-Aspartate4-semialdehyde | cytosol | 1.2.1.11 | 1624__SBML_DOT<SBML_DOT__peg_._1522 or 1624__SBML_DOT<SBML_DOT__peg_._1522 | -
L-Homoserine:NAD+ oxidoreductase | NAD + L-Homoserine ⇌ NADH + H+ + L-Aspartate4-semialdehyde | cytosol | 1.1.1.3 | 1624__SBML_DOT<SBML_DOT__peg_._871 or 1624__SBML_DOT<SBML_DOT__peg_._871 | -
L-Homoserine:NADP+ oxidoreductase | NADP + L-Homoserine ⇌ NADPH + H+ + L-Aspartate4-semialdehyde | cytosol | 1.1.1.3 | 1624__SBML_DOT<SBML_DOT__peg_._871 or 1624__SBML_DOT<SBML_DOT__peg_._871 | -
ATP:(R)-glycerate 3-phosphotransferase | ATP + Glycerate ⇌ ADP + H+ + 3-Phosphoglycerate | cytosol | 2.7.1.31 | 1624__SBML_DOT<SBML_DOT__peg_._549 or 1624__SBML_DOT<SBML_DOT__peg_._1003 | -
3-Phospho-D-glycerate:NAD+ 2-oxidoreductase | NAD + 3-Phosphoglycerate ⇌ NADH + H+ + 3-Phosphonooxypyruvate | cytosol | 1.1.1.95 | 1624__SBML_DOT<SBML_DOT__peg_._1355 or 1624__SBML_DOT<SBML_DOT__peg_._370 | -
3-Phosphoserine:2-oxoglutarate aminotransferase | 2-Oxoglutarate + phosphoserine ⇌ L-Glutamate + 3-Phosphonooxypyruvate | cytosol | 2.6.1.52 | 1624__SBML_DOT<SBML_DOT__peg_._1354 | -
ATP:L-homoserine O-phosphotransferase | ATP + L-Homoserine ⇌ ADP + H+ + O-Phospho-L-homoserine | cytosol | 2.7.1.39 | 1624__SBML_DOT<SBML_DOT__peg_._870 | -
O-phospho-L-homoserine phosphate-lyase (adding water;L-threonine-forming) | H2O + O-Phospho-L-homoserine → Phosphate + L-Threonine | cytosol | 4.2.3.1, 4.2.99.2 | 1624__SBML_DOT<SBML_DOT__peg_._873 | -
rxn12191 | NADP + Choline ⇌ NADPH + H+ + Betaine aldehyde | cytosol | 1.1.1.-, 1.1.1.1 | 1624__SBML_DOT<SBML_DOT__peg_._1126 or 1624__SBML_DOT<SBML_DOT__peg_._1235 or 1624__SBML_DOT<SBML_DOT__peg_._565 | -
choline dehydrogenase | NAD + Choline ⇌ NADH + H+ + Betaine aldehyde | cytosol | 1.1.1.1 | 1624__SBML_DOT<SBML_DOT__peg_._1126 or 1624__SBML_DOT<SBML_DOT__peg_._1235 or 1624__SBML_DOT<SBML_DOT__peg_._565 | -
L-cystathionine cysteine-lyase (deaminating; 2-oxobutanoate-forming) | H2O + Cystathionine → NH3 + L-Cysteine + 2-Oxobutyrate | cytosol | 4.4.1.1 | 1624__SBML_DOT<SBML_DOT__peg_._325 | -
L-serine hydro-lyase (adding hydrogen sulfide, L-cysteine-forming) | L-Serine + H+ + H2S ⇌ H2O + L-Cysteine | cytosol | 4.2.1.22 | 1624__SBML_DOT<SBML_DOT__peg_._324 | -
S-Adenosyl-L-methionine:glycine N-methyltransferase | S-Adenosyl-homocysteine + H+ + Sarcosine → S-Adenosyl-L-methionine + Glycine | cytosol | 2.1.1.156, 2.1.1.162, 2.1.1.20 | - | -
5,10-Methylenetetrahydrofolate:glycine hydroxymethyltransferase | H2O + Glycine + 5-10-Methylenetetrahydrofolate ⇌ L-Serine + Tetrahydrofolate | cytosol | 2.1.2.1 | 1624__SBML_DOT<SBML_DOT__peg_._121 | -
L-serine ammonia-lyase | L-Serine → NH3 + Pyruvate | cytosol | 4.2.1.13, 4.3.1.17, 4.3.1.19 | 1624__SBML_DOT<SBML_DOT__peg_._1265 and 1624__SBML_DOT<SBML_DOT__peg_._1266 | -
S-aminomethyldihydrolipoylprotein:(6S)-tetrahydrofolate aminomethyltransferase (ammonia-forming) | Tetrahydrofolate + S-Aminomethyldihydrolipoylprotein → NH3 + 5-10-Methylenetetrahydrofolate + Dihydrolipolprotein | cytosol | 2.1.2.10 | 1624__SBML_DOT<SBML_DOT__peg_._1868 | -
L-Arginine:glycine amidinotransferase | Glycine + L-Arginine ⇌ Ornithine + Glycocyamine | cytosol | 2.1.4.1 | 1624__SBML_DOT<SBML_DOT__peg_._1219 or 1624__SBML_DOT<SBML_DOT__peg_._1281 | -

Genes: 1624__SBML_DOT<SBML_DOT__peg_._1265, 1624__SBML_DOT<SBML_DOT__peg_._1266, 1624__SBML_DOT<SBML_DOT__peg_._299, 1624__SBML_DOT<SBML_DOT__peg_._549, 1624__SBML_DOT<SBML_DOT__peg_._1003, 1624__SBML_DOT<SBML_DOT__peg_._121, 1624__SBML_DOT<SBML_DOT__peg_._871, 1624__SBML_DOT<SBML_DOT__peg_._1522, 1624__SBML_DOT<SBML_DOT__peg_._870, 1624__SBML_DOT<SBML_DOT__peg_._1219, 1624__SBML_DOT<SBML_DOT__peg_._1281, 1624__SBML_DOT<SBML_DOT__peg_._1126, 1624__SBML_DOT<SBML_DOT__peg_._1235, 1624__SBML_DOT<SBML_DOT__peg_._565, 1624__SBML_DOT<SBML_DOT__peg_._873, 1624__SBML_DOT<SBML_DOT__peg_._324, 1624__SBML_DOT<SBML_DOT__peg_._1355, 1624__SBML_DOT<SBML_DOT__peg_._370, 1624__SBML_DOT<SBML_DOT__peg_._1868, 1624__SBML_DOT<SBML_DOT__peg_._325, 1624__SBML_DOT<SBML_DOT__peg_._1354

Subsystem: Glycine, serine and threonine metabolism